Pentose and glucuronate interconversions in Catenulispora acidiphila DSM 44928
Subsystem of KBase model GCF_000024025.1, a genome-scale metabolic model of Catenulispora acidiphila DSM 44928. It holds 10 reactions and 13 genes.
The model file names no subsystems; reactions are grouped by the subsystem or pathway that their identifiers have in BiGG, VMH, KEGG or MetaCyc, so a group may be only a fragment of its pathway.

1. ATP:D-ribulose 5-phosphotransferase (rxn01114_c0), EC 2.7.1.16, 2.7.1.47
   ATP + D-Ribulose ⇌ ADP + H+ + D-Ribulose5-phosphate  (cytosol)
   Genes: CACI_RS23330
   KEGG R01526

2. D-xylose aldose-ketose-isomerase (rxn01044_c0), EC 5.3.1.5
   Xylose ⇌ D-Lyxulose  (cytosol)
   Genes: CACI_RS33130
   KEGG R01432

3. ATP:D-xylulose 5-phosphotransferase (rxn01199_c0), EC 2.7.1.17
   ATP + D-Lyxulose ⇌ ADP + H+ + D-Xylulose5-phosphate  (cytosol)
   Genes: CACI_RS34760 and CACI_RS33125 and CACI_RS23530
   KEGG R01639

4. L-ribulose-5-phosphate 4-epimerase (rxn04082_c0), EC 5.1.3.4
   L-ribulose-5-phosphate ⇌ D-Xylulose5-phosphate  (cytosol)
   Genes: CACI_RS23325
   KEGG R05850

5. UTP:alpha-D-glucose-1-phosphate uridylyltransferase (rxn00213_c0), EC 2.7.7.9
   UTP + Glucose-1-phosphate ⇌ PPi + UDP-glucose  (cytosol)
   Genes: CACI_RS13115 and CACI_RS12700 and CACI_RS00565
   KEGG R00289

6. 2,5-dioxopentanoate:NADP+ 5-oxidoreductase (rxn00196_c0), EC 1.2.1.26, 1.2.1.3
   H2O + NADP + 2,5-Dioxopentanoate → NADPH + 2-Oxoglutarate + 2 H+  (cytosol)
   Genes: CACI_RS38570
   KEGG R00264

7. ATP:L-xylulose 1-phosphotransferase (rxn01390_c0), EC 2.7.1.5
   ATP + L-Lyxulose ⇌ ADP + H+ + L-Xylulose 1-phosphate  (cytosol)
   Genes: CACI_RS33250
   KEGG R01902

8. L-Arabitol:NADP+ 1-oxidoreductase (rxn01291_c0), EC 1.1.1.21
   NADP + L-Lyxitol ⇌ NADPH + H+ + L-Arabinose  (cytosol)
   Genes: CACI_RS05750
   KEGG R01759

9. L-Arabinose aldose-ketose-isomerase (rxn01292_c0), EC 5.3.1.4
   L-Arabinose ⇌ L-Ribulose  (cytosol)
   Genes: CACI_RS23320
   KEGG R01761

10. ATP:L-ribulose 5-phosphotransferase (rxn01763_c0), EC 2.7.1.16
   ATP + L-Ribulose ⇌ ADP + H+ + L-ribulose-5-phosphate  (cytosol)
   Genes: CACI_RS23330
   KEGG R02439